# Base excision repair - Alteromonas stellipolaris LMG 21861
KEGG pathway asq03410
Organism: Alteromonas stellipolaris LMG 21861 (Prokaryotes > Bacteria > other Gammaproteobacteria > Alteromonas)
Derived from the reference map by orthology, which does not show that the pathway is active here.
Class: Genetic Information Processing > Replication and repair

[Genes]
* AVL57_10245: endonuclease III [K10773; EC 3.2.2.-, 4.2.99.18]
* AVL57_16595: uracil-DNA glycosylase [K03648; EC 3.2.2.27]
* AVL57_02725: A/G-specific adenine glycosylase [K03575; EC 3.2.2.31]
* AVL57_01510: formamidopyrimidine-DNA glycosylase [K10563; EC 3.2.2.23, 4.2.99.18]
* AVL57_20065: transcriptional regulator [K13529; EC 3.2.2.21]
* AVL57_01260: 3-methyladenine DNA glycosylase [K01246; EC 3.2.2.20]
* AVL57_08375: exodeoxyribonuclease III [K01142; EC 3.1.11.2]
* AVL57_01285: DNA polymerase I [K02335; EC 2.7.7.7]
* AVL57_04930: single-stranded-DNA-specific exonuclease RecJ [K07462; EC 3.1.-.-]
* ligA (AVL57_11715): DNA ligase (NAD(+)) LigA [K01972; EC 6.5.1.2]
